Alternate Carbon Metabolism in Bacillus amyloliquefaciens DSM 7
Subsystem of EMBL GEMs Bacillus amyloliquefaciens DSM 7, a genome-scale metabolic model of Bacillus amyloliquefaciens DSM 7. It holds 77 reactions and 68 genes.
The model file names no subsystems; reactions are grouped by the subsystem or pathway that their identifiers have in BiGG, VMH, KEGG or MetaCyc, so a group may be only a fragment of its pathway.

- (S)-Propane-1,2-diol [extracellular space] <=> (S)-Propane-1,2-diol [cytosol]. S-Propane-1,2-diol facilitated transport, no gene assigned.
- H+ + L-Lactaldehyde + NADH <=> (S)-Propane-1,2-diol + NAD+ in the cytosol. Lacaldehyde reductase (S-propane-1,2-diol forming) (EC 1.1.1.77), encoded by WP_013353363.1.
- H+ + NADH + 2-Dehydro-D-gluconate => D-Gluconate + NAD+ in the cytosol. 2-dehydro-D-gluconate reductase (NADH), encoded by WP_013353721.1.
- 5-Dehydro-D-gluconate + H+ + NADPH <=> D-Gluconate + NADP+ in the cytosol. 5-dehydro-D-gluconate reductase (EC 1.1.1.69), encoded by WP_013353573.1.
- ATP + D-Gluconate => 6-Phospho-D-gluconate + ADP + H+ in the cytosol. Gluconokinase (EC 2.7.1.12), encoded by WP_013353671.1.
- H+ + NADPH + 2-Dehydro-D-gluconate => D-Gluconate + NADP+ in the cytosol. 2-dehydro-D-gluconate reductase (NADPH) (EC 1.1.1.215), encoded by WP_013353721.1.
- Arbutin 6-phosphate + H2O => D-Glucose 6-phosphate + Hydroquinone in the cytosol. Arbutin 6-phosphate glucohydrolase (EC 3.2.1.86), encoded by WP_013350966.1 or WP_013352555.1 or WP_013354065.1.
- Fructoselysine Phosphate + H2O <=> D-Glucose 6-phosphate + L-Lysine in the cytosol. Fructoselysine phosphate deglycase, encoded by WP_013353476.1.
- D-Glucose 1-phosphate <=> D-Glucose 6-phosphate in the cytosol. Phosphoglucomutase (EC 5.4.2.5), encoded by WP_013350853.1 or WP_013351902.1.
- D-Glucose 6-phosphate + UDPglucose => H+ + Alpha,alpha'-Trehalose 6-phosphate + UDP in the cytosol. Alpha,alpha-trehalose-phosphate synthase (UDP-forming) (EC 2.4.1.15), no gene assigned.
- H2O + Alpha,alpha'-Trehalose 6-phosphate => D-Glucose 6-phosphate + D-Glucose in the cytosol. Trehalose-6-phosphate hydrolase (EC 3.2.1.93), encoded by WP_013350921.1 or WP_013351376.1.
- N-acetylmuramate 6-phosphate + H2O => N-Acetyl-D-glucosamine 6-phosphate + D-Lactate in the cytosol. N-acetylmuramate 6-phosphate hydrolase (EC 4.2.1.126), encoded by WP_013350847.1.
- N-Acetyl-D-glucosamine 6-phosphate + H2O => Acetate + D-Glucosamine 6-phosphate in the cytosol. N-acetylglucosamine-6-phosphate deacetylase (EC 3.5.1.25), encoded by WP_013353747.1.
- D-Glucosamine 6-phosphate + H2O => D-Fructose 6-phosphate + Ammonium in the cytosol. Glucosamine-6-phosphate deaminase (EC 3.5.99.6), encoded by WP_013353748.1.
- D-Fructose 6-phosphate + H2O => D-Fructose + Phosphate in the cytosol. D-fructose 6-phosphate phosphatase, encoded by WP_013352988.1.
- ATP + D-Fructose => ADP + D-Fructose 6-phosphate + H+ in the cytosol. Hexokinase (D-fructose:ATP) (EC 2.7.1.4), encoded by WP_013351249.1 or WP_013354080.1.
- D-Mannitol 1-phosphate + NAD+ <=> D-Fructose 6-phosphate + H+ + NADH in the cytosol. Mannitol-1-phosphate 5-dehydrogenase (EC 1.1.1.17), encoded by WP_013351027.1.
- D-Mannose 6-phosphate <=> D-Fructose 6-phosphate in the cytosol. Mannose-6-phosphate isomerase (EC 5.3.1.8), encoded by WP_013352992.1 or WP_013353812.1.
- N-Acetyl-D-mannosamine 6-phosphate <=> N-Acetyl-D-glucosamine 6-phosphate in the cytosol. N-acetylmannosamine 6-phosphate epimerase (EC 5.1.3.9), no gene assigned.
- Butanal + H2O + NAD+ => Butyrate (n-C4:0) + 2 H+ + NADH in the cytosol. Aldehyde dehydrogenase (butanal, NAD), encoded by WP_013351336.1 or WP_013352526.1 or WP_013354171.1.
- Allantoate + 2 H+ + 2 H2O => CO2 + 2 Ammonium + (-)-Ureidoglycolate in the cytosol. Allantoate amidohydrolase (EC 3.5.3.9), encoded by WP_013353468.1.
- N-Acetyl-D-mannosamine + ATP => N-Acetyl-D-mannosamine 6-phosphate + ADP + H+ in the cytosol. N-acetyl-D-mannosamine kinase (EC 2.7.1.60), encoded by hprK [WP_013353746_1].
- D Arabinose <=> D-Ribulose in the cytosol. L-fucose isomerase (EC 5.3.1.3), encoded by WP_014470386.1.
- L-Arabinose <=> L-Ribulose in the cytosol. L-arabinose isomerase (EC 5.3.1.4), encoded by WP_014470808.1.
- ATP + L-Ribulose => ADP + H+ + L-Ribulose 5-phosphate in the cytosol. L-ribulokinase (L-ribulose) (EC 2.7.1.16), encoded by WP_013353130.1.
- L-Ribulose 5-phosphate <=> D-Xylulose 5-phosphate in the cytosol. L-ribulose-phosphate 4-epimerase (EC 5.1.3.4), encoded by WP_013353129.1.
- L-Arginine + H2O => L-Citrulline + Ammonium in the cytosol. Arginine deiminase (EC 3.5.3.6), encoded by WP_013351985.1.
- H2O + 6pgg c => D-Glucose 6-phosphate + D-Glucose in the cytosol. 6-phospho-beta-glucosidase, encoded by WP_013352555.1 or WP_013354065.1.
- H2O + Cyclic diguanosine monophosphate => H+ + 5-Phosphoguanylyl(3->5)guanosine in the cytosol. 3,5-cyclic-nucleotide phosphodiesterase, encoded by WP_013352015.1 or WP_013352445.1 or WP_013353380.1 or WP_013353400.1 or WP_013353557.1.
- ATP + Deoxyribose => 2-Deoxy-D-ribose 5-phosphate + ADP + H+ in the cytosol. Deoxyribokinase (EC 2.7.1.15), encoded by WP_013353831.1.
- 2-Deoxy-D-ribose 5-phosphate => Acetaldehyde + Glyceraldehyde 3-phosphate in the cytosol. Deoxyribose-phosphate aldolase (EC 4.1.2.4), encoded by WP_004393277.1.
- Acetaldehyde + H2O + NAD+ => Acetate + 2 H+ + NADH in the cytosol. Aldehyde dehydrogenase (acetaldehyde, NAD) (EC 1.2.1.5), encoded by WP_013351336.1 or WP_013352526.1 or WP_013354171.1.
- D-Tagatose 1,6-biphosphate <=> Dihydroxyacetone phosphate + Glyceraldehyde 3-phosphate in the cytosol. Tagatose-bisphosphate aldolase (EC 4.1.2.40), no gene assigned.
- Dihydroxyacetone phosphate + H2O => Dihydroxyacetone + Phosphate in the cytosol. Alkaline phosphatase (EC 3.1.3.2), encoded by WP_013351657.1.
- 2-Deoxy-D-ribose 1-phosphate <=> 2-Deoxy-D-ribose 5-phosphate in the cytosol. Phosphopentomutase 2 (deoxyribose) (EC 5.4.2.7), encoded by WP_041481654.1.
- H2O + Sucrose 6-phosphate => D-Fructose + D-Glucose 6-phosphate in the cytosol. Beta-fructofuranosidase (EC 3.2.1.26), encoded by WP_013353709.1 or WP_013354016.1.
- ATP + D-Fructose 1-phosphate => ADP + D-Fructose 1,6-bisphosphate + H+ in the cytosol. Fructose-1-phosphate kinase (EC 2.7.1.56), encoded by WP_013352101.1.
- ATP + Fructoselysine => ADP + Fructoselysine Phosphate + H+ in the cytosol. Fructoselysine Kinase, encoded by WP_013353472.1.
- H2O + Melibiose => D-Galactose + D-Glucose in the cytosol. A-galactosidase (melibiose) (EC 3.2.1.22), encoded by WP_013353243.1.
- ATP + D-Galactose <=> ADP + Alpha-D-Galactose 1-phosphate + H+ in the cytosol. Galactokinase (EC 2.7.1.6), encoded by WP_013354034.1.
- Alpha-D-Galactose 1-phosphate + UDPglucose <=> D-Glucose 1-phosphate + UDPgalactose in the cytosol. UDPglucose--hexose-1-phosphate uridylyltransferase (EC 2.7.7.12), no gene assigned.
- UDPglucose <=> UDPgalactose in the cytosol. UDPglucose 4-epimerase (EC 5.1.3.2), encoded by WP_013351330.1 or WP_013353656.1 or WP_013354096.1.
- H+ + Hydroxypyruvate + NADH => (R)-Glycerate + NAD+ in the cytosol. Hydroxypyruvate reductase (NADH) (EC 1.1.1.81), encoded by WP_013353721.1.
- Acetyl-CoA + Hexanoate (n-C6:0) => Acetate + Hexanoyl-CoA (n-C6:0CoA) in the cytosol. Acetyl-CoA:hexanoate-CoA transferase (EC 2.8.3.8), no gene assigned.
- Myo-Inositol + NADP+ <=> H+ + NADPH + 2-Inosose in the cytosol. Ketoinositol reductase, encoded by WP_013351780.1.
- H2O + Lactose => D-Galactose + D-Glucose in the periplasm. B-galactosidase (EC 3.2.1.23), no gene assigned.
- H2O + L-Lactaldehyde + NAD+ => 2 H+ + L-Lactate + NADH in the cytosol. Lactaldehyde dehydrogenase (EC 1.2.1.22), encoded by WP_013351336.1 or WP_013352526.1 or WP_013354171.1.
- D-Malate + NAD+ => CO2 + NADH + Pyruvate in the cytosol. Malate decarboxylating oxidoreductase (decarboxylating) (EC 1.1.1.83), encoded by WP_013351157.1.
- Methylisocitrate <=> Pyruvate + Succinate in the cytosol. Methylisocitrate lyase (EC 4.1.3.30), encoded by WP_013352808.1.
- H2O + Oxaloacetate + Propanoyl-CoA => 2-Methylcitrate + CoA + H+ in the cytosol. 2-methylcitrate synthase (EC 2.3.3.5), encoded by WP_013352810.1.
- H2O + Maltoheptaose => D-Glucose + Maltohexaose in the cytosol. Maltodextrin glucosidase (maltoheptaose) (EC 3.2.1.20), encoded by WP_013350921.1.
- H2O + Maltohexaose => D-Glucose + Maltopentaose in the cytosol. Maltodextrin glucosidase (maltohexaose) (EC 3.2.1.20), encoded by WP_013350921.1.
- H2O + Maltopentaose => D-Glucose + Maltotetraose in the cytosol. Maltodextrin glucosidase (maltopentaose) (EC 3.2.1.74), encoded by WP_013350921.1.
- H2O + Maltotetraose => D-Glucose + Maltotriose in the cytosol. Maltodextrin glucosidase (maltotetraose), encoded by WP_013350921.1.
- H2O + Maltotriose => D-Glucose + Maltose in the cytosol. Maltodextrin glucosidase (maltotriose) (EC 3.2.1.20), encoded by WP_013350921.1.
- Succinyl-CoA => (R)-Methylmalonyl-CoA in the cytosol. Methylmalonyl-CoA mutase (EC 5.4.99.2), encoded by WP_013353988.1.
- (R)-Methylmalonyl-CoA <=> (S)-Methylmalonyl-CoA in the cytosol. Methylmalonyl-CoA epimerase (EC 5.1.99.1), encoded by WP_013352792.1.
- ATP + CoA + Phenylacetic acid => AMP + Phenylacetyl-CoA + Diphosphate in the cytosol. Phenylacetate-CoA ligase (EC 6.2.1.30), encoded by WP_013352959.1.
- ATP + D-Tagatose 6-phosphate => ADP + H+ + D-Tagatose 1,6-biphosphate in the cytosol. Phosphofructokinase (EC 2.7.1.56), encoded by WP_013353161.1.
- 2-Phosphoglycolate + H2O => Glycolate + Phosphate in the cytosol. Phosphoglycolate phosphatase (EC 3.1.3.18), encoded by WP_013351640.1 or WP_013353744.1.
- Glycolate + Ubiquinone-8 => Glyoxylate + Ubiquinol-8 in the cytosol. Glycolate oxidase, encoded by WP_013351118.1.
- Glycolate + Menaquinone 8 => Glyoxylate + Menaquinol 8 in the cytosol. Glycolate oxidase, encoded by WP_013351118.1.
- D-Mannose 1-phosphate <=> D-Mannose 6-phosphate in the cytosol. Phosphomannomutase (EC 5.4.2.8), encoded by WP_013351647.1.
- Alpha-D-Ribose 1-phosphate <=> Alpha-D-Ribose 5-phosphate in the cytosol. Phosphopentomutase (EC 5.4.2, 5.4.2.2, 5.4.2.7), encoded by WP_041481654.1.
- H2O + Alpha-D-Ribose 5-phosphate => Phosphate + D-Ribose in the cytosol. Ribose 5-phosphate phosphatase, encoded by WP_013352988.1.
- ATP + D-Ribose => ADP + H+ + Alpha-D-Ribose 5-phosphate in the cytosol. Ribokinase (EC 2.7.1.15), encoded by WP_013353831.1.
- Phosphate + Propanoyl-CoA => CoA + Propanoyl phosphate in the cytosol. Phosphate acetyltransferase (EC 2.3.1.8), encoded by WP_013353978.1.
- ADP + Propanoyl phosphate <=> ATP + Propionate (n-C3:0) in the cytosol. Propionate kinase (EC 2.7.2.15), encoded by WP_013353177.1.
- H2O + Sucrose => D-Fructose + D-Glucose in the cytosol. Sucrose hydrolyzing enzyme (EC 3.2.1.48), encoded by WP_013350921.1 or WP_013353709.1.
- 4-Methyl-2-oxopentanoate + CoA + Ferredoxin (oxidized form 4:2) <=> CO2 + H+ + Isovaleryl-CoA + Ferredoxin (reduced form 4:2) in the cytosol. 4-methyl-2-oxopentaoate dehydrogenase (ferredoxin), no gene assigned.
- 3-Methyl-2-oxobutanoate + CoA + Ferredoxin (oxidized form 4:2) <=> CO2 + H+ + Isobutyryl-CoA + Ferredoxin (reduced form 4:2) in the cytosol. 3-methyl-2-oxobutanoate dehydrogenase (ferredoxin), no gene assigned.
- (S)-3-Methyl-2-oxopentanoate + CoA + Ferredoxin (oxidized form 4:2) <=> CO2 + H+ + 2-Methylbutanoyl-CoA + Ferredoxin (reduced form 4:2) in the cytosol. 3-methyl-2-oxopentanoate dehydrogenase (ferredoxin), no gene assigned.
- D-Xylose <=> D-Xylulose in the cytosol. Xylose isomerase (EC 5.3.1.5), no gene assigned.
- ATP + D-Xylulose => ADP + H+ + D-Xylulose 5-phosphate in the cytosol. Xylulokinase (EC 2.7.1.17), encoded by WP_013352377.1 or WP_013352496.1.
- Glycerol 3-phosphate + H2O => Glycerol + Phosphate in the cytosol. Glycerol-3-phosphatase (EC 3.1.3.21), encoded by WP_013352988.1.
- Glycerol + NAD+ => Dihydroxyacetone + H+ + NADH in the cytosol. Glycerol dehydrogenase (EC 1.1.1.6), encoded by WP_013350883.1 or WP_014469823.1.
- ATP + Glycerol => ADP + Glycerol 3-phosphate + H+ in the cytosol. Glycerol kinase (EC 2.7.1.30), encoded by WP_013351645.1.

Genes: WP_013353721.1, WP_013353573.1, WP_013350966.1, WP_013352555.1, WP_013354065.1, WP_013350847.1, WP_013353747.1, WP_013351336.1, WP_013352526.1, WP_013354171.1, WP_013351657.1, WP_013353468.1, hprK, WP_014470386.1, WP_014470808.1, WP_013351985.1, WP_013352015.1, WP_013352445.1, WP_013353380.1, WP_013353400.1, WP_013353557.1, WP_013353831.1, WP_004393277.1, WP_013352988.1, WP_013353709.1, WP_013354016.1, WP_013352101.1, WP_013353476.1, WP_013353472.1, WP_013353748.1, WP_013354034.1, WP_013353243.1, WP_013350883.1, WP_014469823.1, WP_013351118.1, WP_013351645.1, WP_013353671.1, WP_013351249.1, WP_013354080.1, WP_013351780.1, WP_013353363.1, WP_013351027.1, WP_013351157.1, WP_013352992.1, WP_013353812.1, WP_013352808.1, WP_013352810.1, WP_013350921.1, WP_013352792.1, WP_013353988.1, WP_013352959.1, WP_013353161.1, WP_013351640.1, WP_013353744.1, WP_013350853.1, WP_013351902.1, WP_013351647.1, WP_013353177.1, WP_041481654.1, WP_013353978.1, WP_013353130.1, WP_013353129.1, WP_013351376.1, WP_013351330.1, WP_013353656.1, WP_013354096.1, WP_013352377.1, WP_013352496.1